Biosynthesis of secondary metabolites - Conger conger (European conger) (part 3 of 3)
KEGG pathway ccog01110
Organism: Conger conger (European conger) (Eukaryotes > Animals > Fishes > other Teleostei)
The steps and any description are KEGG's general ones. This genome's genes are matched to them by orthology.

Further reactions
  L-2-Aminoadipate 6-semialdehyde <=> N6-(L-1,3-Dicarboxypropyl)-L-lysine. N6-(L-1,3-Dicarboxypropyl)-L-lysine + NAD+ + H2O <=> L-Glutamate + L-2-Aminoadipate 6-semialdehyde + NADH + H+ (R02313, EC 1.5.1.9). Catalysed by alpha-aminoadipic semialdehyde synthase: 133135312, aass (133135425).
  N6-(L-1,3-Dicarboxypropyl)-L-lysine <=> L-Lysine. N6-(L-1,3-Dicarboxypropyl)-L-lysine + NADP+ + H2O <=> L-Lysine + 2-Oxoglutarate + NADPH + H+ (R00716, EC 1.5.1.8). Catalysed by alpha-aminoadipic semialdehyde synthase: 133135312, aass.
  L-2-Aminoadipate <=> L-2-Aminoadipate 6-semialdehyde. L-2-Aminoadipate 6-semialdehyde + NAD+ + H2O <=> L-2-Aminoadipate + NADH + H+ (R03102, EC 1.2.1.31). Catalysed by aldehyde dehydrogenase family 7 member A1: aldh7a1.
  L-2-Aminoadipate <=> L-2-Aminoadipate 6-semialdehyde. L-2-Aminoadipate 6-semialdehyde + NADP+ + H2O <=> L-2-Aminoadipate + NADPH + H+ (R03103, EC 1.2.1.31). Catalysed by aldehyde dehydrogenase family 7 member A1: aldh7a1.
  Cephalosporin C <=> (7R)-7-(5-Carboxy-5-oxopentanoyl)aminocephalosporinate. Cephalosporin C + H2O + Oxygen <=> (7R)-7-(5-Carboxy-5-oxopentanoyl)aminocephalosporinate + Ammonia + Hydrogen peroxide (R07400, EC 1.4.3.3). Catalysed by D-amino-acid oxidase: 133139896.
  S-Adenosyl-L-methionine <=> S-Adenosylmethioninamine. S-Adenosyl-L-methionine + H+ <=> S-Adenosylmethioninamine + CO2 (R00178, EC 4.1.1.50). Catalysed by S-adenosylmethionine decarboxylase: amd1 (133129073).
  L-Arginine <=> Urea + L-Ornithine. L-Arginine + H2O <=> L-Ornithine + Urea (R00551, EC 3.5.3.1). Catalysed by arginase: arg2 (133112088), arg1 (133122522).
  L-Arginine <=> L-Citrulline. 2 L-Arginine + 4 Oxygen + 3 NADPH + 3 H+ <=> 2 Nitric oxide + 2 L-Citrulline + 3 NADP+ + 4 H2O (R00557, EC 1.14.13.39). Catalysed by nitric-oxide synthase, brain: nos1 (133140652).
  Propanoyl-CoA <=> (S)-Methylmalonyl-CoA. ATP + Propanoyl-CoA + HCO3- <=> ADP + Orthophosphate + (S)-Methylmalonyl-CoA (R01859, EC 6.4.1.3). Catalysed by propionyl-CoA carboxylase alpha subunit: pcca (133116365); propionyl-CoA carboxylase beta subunit: pccb (133128541).
  Isocitrate <=> 2-Oxoglutarate. Isocitrate + NAD+ <=> 2-Oxoglutarate + CO2 + NADH + H+ (R00709, EC 1.1.1.41). Catalysed by isocitrate dehydrogenase (NAD+): idh3a (133111558), 133131267, idh3g (133139077), idh3b (133141830).
  Isocitrate <=> Oxalosuccinate. Isocitrate + NADP+ <=> Oxalosuccinate + NADPH + H+ (R01899, EC 1.1.1.42). Catalysed by isocitrate dehydrogenase: idh2 (133111666), 133116163, idh1 (133124255).
  Oxalosuccinate <=> 2-Oxoglutarate. Oxalosuccinate <=> 2-Oxoglutarate + CO2 (R00268, EC 1.1.1.42). Catalysed by isocitrate dehydrogenase: idh2, 133116163, idh1.
  (S)-Malate <=> Fumarate. (S)-Malate <=> Fumarate + H2O (R01082, EC 4.2.1.2). Catalysed by fumarate hydratase, class II: fh (133121656).
  D-Glucose 1-phosphate <=> alpha-D-Glucose 6-phosphate (R00959, EC 5.4.2.2). Catalysed by phosphoglucomutase: pgm1 (133126449), 133128637; phosphoglucomutase / phosphopentomutase: pgm2 (133131038).
  alpha-D-Glucose 6-phosphate <=> beta-D-Glucose 6-phosphate (R02739, EC 5.3.1.9). Catalysed by glucose-6-phosphate isomerase: 133111654.
  beta-D-Glucose 6-phosphate <=> D-Glucono-1,5-lactone 6-phosphate. beta-D-Glucose 6-phosphate + NADP+ <=> D-Glucono-1,5-lactone 6-phosphate + NADPH + H+ (R02736, EC 1.1.1.363, 1.1.1.49). Catalysed by glucose-6-phosphate 1-dehydrogenase: 133110107, g6pd (133138701); hexose-6-phosphate dehydrogenase: h6pd (133109979).
  D-Glucono-1,5-lactone 6-phosphate <=> 6-Phospho-D-gluconate. D-Glucono-1,5-lactone 6-phosphate + H2O <=> 6-Phospho-D-gluconate (R02035, EC 3.1.1.31). Catalysed by 6-phosphogluconolactonase: pgls (133115109); hexose-6-phosphate dehydrogenase: h6pd.
  6-Phospho-D-gluconate <=> D-Ribulose 5-phosphate. 6-Phospho-D-gluconate + NADP+ <=> D-Ribulose 5-phosphate + CO2 + NADPH + H+ (R01528, EC 1.1.1.44). Catalysed by 6-phosphogluconate dehydrogenase: pgd (133138486).
  6-Phospho-D-gluconate <=> D-Ribulose 5-phosphate. 6-Phospho-D-gluconate + NAD+ <=> D-Ribulose 5-phosphate + CO2 + NADH + H+ (R10221, EC 1.1.1.343). Catalysed by 6-phosphogluconate dehydrogenase: pgd.
  beta-D-Glucose 6-phosphate <=> D-Glucono-1,5-lactone 6-phosphate. beta-D-Glucose 6-phosphate + NAD+ <=> D-Glucono-1,5-lactone 6-phosphate + NADH + H+ (R10907, EC 1.1.1.363). Catalysed by glucose-6-phosphate 1-dehydrogenase: 133110107, g6pd.
  alpha-D-Glucose 6-phosphate <=> beta-D-Fructose 6-phosphate (R02740, EC 5.3.1.9). Catalysed by glucose-6-phosphate isomerase: 133111654.
  alpha-D-Glucose 6-phosphate <=> D-Fructose 6-phosphate (R13199, EC 5.3.1.9). Catalysed by glucose-6-phosphate isomerase: 133111654.
  D-Glucose 1-phosphate <=> D-Glucose 6-phosphate (R08639, EC 5.4.2.2). Catalysed by phosphoglucomutase: pgm1, 133128637.
  D-Glucose 6-phosphate <=> D-Glucose. ATP + D-Glucose <=> ADP + D-Glucose 6-phosphate (R00299, EC 2.7.1.2). Catalysed by glucokinase: gck (133140126), 133141904.
  D-Glucono-1,5-lactone <=> D-Gluconic acid. D-Glucono-1,5-lactone + H2O <=> D-Gluconic acid (R01519, EC 3.1.1.17). Catalysed by gluconolactonase: rgn (133116681).
  D-Gluconic acid <=> 6-Phospho-D-gluconate. ATP + D-Gluconic acid <=> ADP + 6-Phospho-D-gluconate (R01737, EC 2.7.1.12). Catalysed by gluconokinase: 133140947.
  D-Glucose 6-phosphate <=> D-Glucose. D-Glucose 6-phosphate + H2O <=> D-Glucose + Orthophosphate (R00303, EC 3.1.3.9). Catalysed by glucose-6-phosphatase: 133121678, 133121679, g6pc1a.1 (133121680), g6pc3 (133122198).
  D-Glucose 6-phosphate <=> D-Fructose 6-phosphate (R00771, EC 5.3.1.9). Catalysed by glucose-6-phosphate isomerase: 133111654.
  D-Glucose 6-phosphate <=> 1D-myo-Inositol 3-phosphate (R07324, EC 5.5.1.4). Catalysed by myo-inositol-1-phosphate synthase: 133126162.
  1D-myo-Inositol 3-phosphate <=> myo-Inositol. 1D-myo-Inositol 3-phosphate + H2O <=> myo-Inositol + Orthophosphate (R01187, EC 3.1.3.25). Catalysed by myo-inositol-1(or 4)-monophosphatase: impa2 (133126789), 133136777, 133137540.
  Starch <=> D-Glucose 1-phosphate. Starch + Orthophosphate <=> Amylose + D-Glucose 1-phosphate (R02111, EC 2.4.1.1). Catalysed by glycogen phosphorylase: pygb (133118070), 133123958, pygl (133125735), pygma (133134115); glycogen debranching enzyme: 133126160, agla (133128463).
  Starch <=> Maltose + Dextrin. Starch <=> Dextrin + Maltose (R02112, EC 3.2.1.1). Catalysed by alpha-amylase: 133126553, amy2a (133128591).
  Maltodextrin <=> Maltose. Maltodextrin + H2O <=> Maltose (R11262, EC 3.2.1.1). Catalysed by alpha-amylase: 133126553, amy2a.
  alpha,alpha-Trehalose <=> D-Glucose. alpha,alpha-Trehalose + H2O <=> 2 D-Glucose (R00010, EC 3.2.1.28). Catalysed by alpha,alpha-trehalase: treh (133108172).
  Succinate <=> Succinyl-CoA. GTP + Succinate + CoA <=> GDP + Orthophosphate + Succinyl-CoA (R00432, EC 6.2.1.4). Catalysed by succinyl-CoA synthetase alpha subunit: suclg1 (133130840); succinyl-CoA synthetase beta subunit: suclg2 (133110659), 133117110, sucla2 (133125145).
  Succinate <=> Succinyl-CoA. ITP + Succinate + CoA <=> IDP + Orthophosphate + Succinyl-CoA (R00727, EC 6.2.1.4). Catalysed by succinyl-CoA synthetase alpha subunit: suclg1; succinyl-CoA synthetase beta subunit: suclg2, 133117110, sucla2.
  Succinate <=> Fumarate. Quinone + Succinate <=> Hydroquinone + Fumarate (R02164, EC 1.3.5.1). Catalysed by succinate dehydrogenase (ubiquinone) flavoprotein subunit: sdha (133136555); succinate dehydrogenase (ubiquinone) iron-sulfur subunit: sdhb (133110494); succinate dehydrogenase (ubiquinone) cytochrome b560 subunit: sdhc (133136996); succinate dehydrogenase (ubiquinone) membrane anchor subunit: sdhdb (133107620).
  L-Threonine <=> Glycine. L-Threonine <=> Glycine + Acetaldehyde (R00751, EC 4.1.2.48). Catalysed by threonine aldolase: tha1 (133115131).
  L-Threonine <=> 2-Oxobutanoate. L-Threonine <=> 2-Oxobutanoate + Ammonia (R00996, EC 4.3.1.19). Catalysed by threonine dehydratase: 133117904; L-serine/L-threonine ammonia-lyase: 133139964, sdsl.
  Fe-coproporphyrin III <=> Coproporphyrin III. Fe-coproporphyrin III + 2 H+ <=> Coproporphyrin III + Fe2+ (R11329, EC 4.99.1.9). Catalysed by protoporphyrin/coproporphyrin ferrochelatase: fech.
  Cadaverine <=> 5-Aminopentanal. Cadaverine + H2O + Oxygen <=> 5-Aminopentanal + Ammonia + Hydrogen peroxide (R06740, EC 1.4.3.21). Catalysed by primary-amine oxidase: aoc2.
  AMP <=> ADP. ADP + H2O <=> AMP + Orthophosphate (R00122, EC 3.6.1.5). Catalysed by apyrase: entpd1, entpd3, entpd8.
  AMP <=> ADP. ATP + AMP <=> 2 ADP (R00127, EC 2.7.4.3). Catalysed by adenylate kinase: ak8 (133141241); adenylate kinase: ak6 (133140994); adenylate/nucleoside-diphosphate kinase: ak9.
  AMP <=> IMP. AMP + H2O <=> IMP + Ammonia (R00181, EC 3.5.4.6). Catalysed by AMP deaminase: 133109733, ampd3a (133130176), ampd2b (133138870), ampd1 (133139010).
  IMP <=> 1-(5'-Phosphoribosyl)-5-formamido-4-imidazolecarboxamide. IMP + H2O <=> 1-(5'-Phosphoribosyl)-5-formamido-4-imidazolecarboxamide (R01127, EC 3.5.4.10). Catalysed by phosphoribosylaminoimidazolecarboxamide formyltransferase / IMP cyclohydrolase: atic (133124413).
  IMP <=> Xanthosine 5'-phosphate. IMP + NAD+ + H2O <=> Xanthosine 5'-phosphate + NADH + H+ (R01130, EC 1.1.1.205). Catalysed by IMP dehydrogenase: impdh1b (133118882), impdh2 (133138859).
  Xanthosine 5'-phosphate <=> Xanthine. Xanthosine 5'-phosphate + Diphosphate <=> Xanthine + 5-Phospho-alpha-D-ribose 1-diphosphate (R02142, EC 2.4.2.8). Catalysed by hypoxanthine phosphoribosyltransferase: hprt1l (133111610), hprt1 (133123967), 133132978.
  Xanthosine 5'-phosphate <=> Xanthosine. Xanthosine 5'-phosphate + H2O <=> Xanthosine + Orthophosphate (R02719, EC 3.1.3.5). Catalysed by 5'-nucleotidase: 133108227, 133109291, 133111745, nt5c2a (133118124), nt5c2b (133120910), 133122735, 133128607, nt5c1ba (133128737), 133136945, 133136956, nt5c1aa (133137882), 133140434, 133140448, 133140563, 133142420; 5'-nucleotidase: 133107840, 133128675.
  Xanthosine <=> Xanthine. Xanthosine + Orthophosphate <=> Xanthine + alpha-D-Ribose 1-phosphate (R02297, EC 2.4.2.1). Catalysed by purine-nucleoside phosphorylase: pnp4a (133110405), pnp6 (133130913), pnp5a (133137064), pnp4b (133139413).
  AMP <=> ADP. Nucleoside triphosphate + AMP <=> NDP + ADP (R00333, EC 2.7.4.10). Catalysed by nucleoside-triphosphate--adenylate kinase: ak3 (133105686).
  L-Asparagine <=> L-Aspartate. L-Asparagine + H2O <=> L-Aspartate + Ammonia (R00485, EC 3.5.1.1). Catalysed by L-asparaginase / beta-aspartyl-peptidase: 133118274, asrgl1 (133118372), si:dkey-103j14.5 (133118694).
  Sulfate <=> Adenylyl sulfate. ATP + Sulfate <=> Diphosphate + Adenylyl sulfate (R00529, EC 2.7.7.4). Catalysed by 3'-phosphoadenosine 5'-phosphosulfate synthase: papss2b (133122139), papss1 (133130725).
  L-Asparagine <=> L-Aspartate. ATP + L-Aspartate + L-Glutamine + H2O <=> AMP + Diphosphate + L-Asparagine + L-Glutamate (R00578, EC 6.3.5.4). Catalysed by asparagine synthase (glutamine-hydrolysing): 133136663, 133137293.
  N-Acetylornithine <=> L-Ornithine. N-Acetylornithine + H2O <=> Acetate + L-Ornithine (R00669, EC 3.5.1.14). Catalysed by aminoacylase: 133109577.
  (S)-Lactate <=> Pyruvate. (S)-Lactate + NAD+ <=> Pyruvate + NADH + H+ (R00703, EC 1.1.1.27). Catalysed by L-lactate dehydrogenase: 133111182, ldha (133111301), 133130335, ldhba (133134936).
  Ethanol <=> Acetaldehyde. Ethanol + NADP+ <=> Acetaldehyde + NADPH + H+ (R00746, EC 1.1.1.2). Catalysed by alcohol dehydrogenase (NADP+): akr1a1b (133125860), akr1a1a (133140424).
  Ethanol <=> Acetaldehyde. Ethanol + NAD+ <=> Acetaldehyde + NADH + H+ (R00754, EC 1.1.1.1). Catalysed by S-(hydroxymethyl)glutathione dehydrogenase / alcohol dehydrogenase: 133130022, 133130023, 133130050, 133130312, 133130353, 133130377, 133130821, 133131280.
  5-Phosphoribosylamine <=> 5-Phospho-alpha-D-ribose 1-diphosphate. 5-Phosphoribosylamine + Diphosphate + L-Glutamate <=> L-Glutamine + 5-Phospho-alpha-D-ribose 1-diphosphate + H2O (R01072, EC 2.4.2.14). Catalysed by amidophosphoribosyltransferase: ppat (133126191).
  L-Leucine <=> 4-Methyl-2-oxopentanoate. L-Leucine + 2-Oxoglutarate <=> 4-Methyl-2-oxopentanoate + L-Glutamate (R01090, EC 2.6.1.42). Catalysed by branched-chain amino acid aminotransferase: 133114842, bcat2, bcat1.
  Butanoyl-CoA <=> Crotonoyl-CoA. Butanoyl-CoA + FAD <=> FADH2 + Crotonoyl-CoA (R01175, EC 1.3.3.6, 1.3.8.1, 1.3.8.7). Catalysed by acyl-CoA oxidase: acox1, acox3; butyryl-CoA dehydrogenase: acads (133141805); acyl-CoA dehydrogenase: acadm (133128544); short-chain 2-methylacyl-CoA dehydrogenase: acadsb (133121485).
  alpha-D-Glucose <=> beta-D-Glucose (R01602, EC 5.1.3.3). Catalysed by aldose 1-epimerase: galm (133118405).
  beta-D-Glucose <=> beta-D-Glucose 6-phosphate. ATP + beta-D-Glucose <=> ADP + beta-D-Glucose 6-phosphate (R01600, EC 2.7.1.2). Catalysed by glucokinase: gck, 133141904.
  beta-D-Glucose <=> beta-D-Glucose 6-phosphate. beta-D-Glucose + ADP <=> beta-D-Glucose 6-phosphate + AMP (R09086, EC 2.7.1.147). Catalysed by ADP-dependent glucokinase: adpgk (133111353), adpgk2 (133134902).
  alpha-D-Glucose <=> alpha-D-Glucose 6-phosphate. ATP + alpha-D-Glucose <=> ADP + alpha-D-Glucose 6-phosphate (R01786, EC 2.7.1.2). Catalysed by glucokinase: gck, 133141904.
  (S)-3-Hydroxybutanoyl-CoA <=> Acetoacetyl-CoA. (S)-3-Hydroxybutanoyl-CoA + NAD+ <=> Acetoacetyl-CoA + NADH + H+ (R01975, EC 1.1.1.35). Catalysed by 3-hydroxyacyl-CoA dehydrogenase: hadh (133130908); enoyl-CoA hydratase / 3-hydroxyacyl-CoA dehydrogenase / 3,2-trans-enoyl-CoA isomerase: ehhadh (133123744).
  2-Hexaprenyl-3-methyl-5-hydroxy-6-methoxy-1,4-benzoquinone <=> Ubiquinone-6. 2-Hexaprenyl-3-methyl-5-hydroxy-6-methoxy-1,4-benzoquinone + S-Adenosyl-L-methionine <=> Ubiquinone-6 + S-Adenosyl-L-homocysteine (R02175, EC 2.1.1.64). Catalysed by polyprenyldihydroxybenzoate methyltransferase / 3-demethylubiquinol 3-O-methyltransferase: coq3.
  Bilirubin <=> Bilirubin beta-diglucuronide. 2 UDP-glucuronate + Bilirubin <=> 2 UDP + Bilirubin beta-diglucuronide (R02389, EC 2.4.1.17). Catalysed by glucuronosyltransferase: 133111191, 133111193, 133111194, 133111195, 133111291, 133111292, 133111333, 133111452, 133111535, 133122209, ugt1b1 (133124068), ugt5g1 (133124367), 133130398, 133131229, ugt5e1 (133139363), 133142297.
  Bilirubin beta-diglucuronide <=> D-Urobilinogen. Bilirubin beta-diglucuronide + 2 H2O + 3 Reduced acceptor <=> D-Urobilinogen + 2 D-Glucuronate + 3 Acceptor (R04979, EC 3.2.1.31). Catalysed by beta-glucuronidase: gusb (133132403).
  Bilirubin <=> Biliverdin. Bilirubin + NAD+ <=> Biliverdin + NADH + H+ (R02391, EC 1.3.1.24). Catalysed by biliverdin reductase: blvra (133137310); biliverdin reductase / flavin reductase: blvrb (133108634).
  Bilirubin <=> Biliverdin. Bilirubin + NADP+ <=> Biliverdin + NADPH + H+ (R02393, EC 1.3.1.24). Catalysed by biliverdin reductase: blvra; biliverdin reductase / flavin reductase: blvrb.
  Prunasin <=> Mandelonitrile. Prunasin + H2O <=> Mandelonitrile + D-Glucose (R02558, EC 3.2.1.21). Catalysed by beta-glucosidase: gba3.
  Long-chain acyl-CoA <=> Long-chain fatty acid. Long-chain acyl-CoA + H2O <=> Long-chain fatty acid + CoA (R09450, EC 3.1.2.2). Catalysed by acyl-coenzyme A thioesterase 1/2/4: acot20 (133128670), 133129410; acyl-coenzyme A thioesterase THEM4: them4 (133109145); acyl-coenzyme A thioesterase 7: acot7 (133138922).
  Long-chain acyl-CoA <=> Long-chain alcohol. Long-chain acyl-CoA + 2 NADPH + 2 H+ <=> Long-chain alcohol + 2 NADP+ + CoA (R10104, EC 1.2.1.84). Catalysed by alcohol-forming fatty acyl-CoA reductase: far1 (133111554), si:dkey-97m3.1 (133134996).
  Prunasin <=> Amygdalin. Prunasin + D-Glucose <=> Amygdalin + H2O (R02985, EC 3.2.1.21). Catalysed by beta-glucosidase: gba3.
  (S)-3-Hydroxybutanoyl-CoA <=> Crotonoyl-CoA. (S)-3-Hydroxybutanoyl-CoA <=> Crotonoyl-CoA + H2O (R03026, EC 4.2.1.17). Catalysed by enoyl-CoA hydratase: echs1 (133118425); enoyl-CoA hydratase / 3-hydroxyacyl-CoA dehydrogenase / 3,2-trans-enoyl-CoA isomerase: ehhadh; enoyl-CoA hydratase / long-chain 3-hydroxyacyl-CoA dehydrogenase: hadhaa (133129408).
  (S)-2-Methylbutanoyl-CoA <=> 2-Methylbut-2-enoyl-CoA. (S)-2-Methylbutanoyl-CoA + Acceptor <=> 2-Methylbut-2-enoyl-CoA + Reduced acceptor (R03172, EC 1.3.8.1, 1.3.8.5, 1.3.8.7). Catalysed by butyryl-CoA dehydrogenase: acads; acyl-CoA dehydrogenase: acadm; short-chain 2-methylacyl-CoA dehydrogenase: acadsb.
  Links (S)-2-Methylbutanoyl-CoA and CoA. (S)-2-Methylbutanoyl-CoA + Enzyme N6-(dihydrolipoyl)lysine <=> CoA + [Dihydrolipoyllysine-residue (2-methylpropanoyl)transferase] S-(2-methylbutanoyl)dihydrolipoyllysine (R03174, EC 2.3.1.168). Catalysed by 2-oxoisovalerate dehydrogenase E2 component (dihydrolipoyl transacylase): dbt (133126457).
  Lathosterol <=> 5alpha-Cholest-8-en-3beta-ol (R03353, EC 5.3.3.5). Catalysed by cholestenol Delta-isomerase: ebp.
  Calcidiol <=> Vitamin D3. Calcidiol + [Oxidized NADPH---hemoprotein reductase] + H2O <=> Vitamin D3 + [Reduced NADPH---hemoprotein reductase] + Oxygen (R03611, EC 1.14.14.24). Catalysed by vitamin D 25-hydroxylase: cyp2r1 (133130581).
  5-Phosphoribosylamine <=> 5'-Phosphoribosylglycinamide. ATP + 5-Phosphoribosylamine + Glycine <=> ADP + Orthophosphate + 5'-Phosphoribosylglycinamide (R04144, EC 6.3.4.13). Catalysed by phosphoribosylamine--glycine ligase / phosphoribosylglycinamide formyltransferase / phosphoribosylformylglycinamidine cyclo-ligase: gart (133116448).
  5'-Phosphoribosylglycinamide <=> 5'-Phosphoribosyl-N-formylglycinamide. 10-Formyltetrahydrofolate + 5'-Phosphoribosylglycinamide <=> Tetrahydrofolate + 5'-Phosphoribosyl-N-formylglycinamide (R04325, EC 2.1.2.2). Catalysed by phosphoribosylamine--glycine ligase / phosphoribosylglycinamide formyltransferase / phosphoribosylformylglycinamidine cyclo-ligase: gart.
  5'-Phosphoribosyl-N-formylglycinamide <=> 2-(Formamido)-N1-(5'-phosphoribosyl)acetamidine. ATP + 5'-Phosphoribosyl-N-formylglycinamide + L-Glutamine + H2O <=> ADP + Orthophosphate + 2-(Formamido)-N1-(5'-phosphoribosyl)acetamidine + L-Glutamate (R04463, EC 6.3.5.3). Catalysed by phosphoribosylformylglycinamidine synthase: pfas (133126786).
  2-(Formamido)-N1-(5'-phosphoribosyl)acetamidine <=> Aminoimidazole ribotide. ATP + 2-(Formamido)-N1-(5'-phosphoribosyl)acetamidine <=> ADP + Orthophosphate + Aminoimidazole ribotide (R04208, EC 6.3.3.1). Catalysed by phosphoribosylamine--glycine ligase / phosphoribosylglycinamide formyltransferase / phosphoribosylformylglycinamidine cyclo-ligase: gart.
  1-(5-Phospho-D-ribosyl)-5-amino-4-imidazolecarboxylate <=> Aminoimidazole ribotide. 1-(5-Phospho-D-ribosyl)-5-amino-4-imidazolecarboxylate <=> Aminoimidazole ribotide + CO2 (R04209, EC 4.1.1.21). Catalysed by phosphoribosylaminoimidazole carboxylase / phosphoribosylaminoimidazole-succinocarboxamide synthase: paics (133126192).
  1-(5-Phospho-D-ribosyl)-5-amino-4-imidazolecarboxylate <=> 1-(5'-Phosphoribosyl)-5-amino-4-(N-succinocarboxamide)-imidazole. ATP + 1-(5-Phospho-D-ribosyl)-5-amino-4-imidazolecarboxylate + L-Aspartate <=> ADP + Orthophosphate + 1-(5'-Phosphoribosyl)-5-amino-4-(N-succinocarboxamide)-imidazole (R04591, EC 6.3.2.6). Catalysed by phosphoribosylaminoimidazole carboxylase / phosphoribosylaminoimidazole-succinocarboxamide synthase: paics.
  1-(5'-Phosphoribosyl)-5-amino-4-(N-succinocarboxamide)-imidazole <=> 1-(5'-Phosphoribosyl)-5-amino-4-imidazolecarboxamide. 1-(5'-Phosphoribosyl)-5-amino-4-(N-succinocarboxamide)-imidazole <=> Fumarate + 1-(5'-Phosphoribosyl)-5-amino-4-imidazolecarboxamide (R04559, EC 4.3.2.2). Catalysed by adenylosuccinate lyase: adsl (133114530).
  1-(5'-Phosphoribosyl)-5-amino-4-imidazolecarboxamide <=> 1-(5'-Phosphoribosyl)-5-formamido-4-imidazolecarboxamide. 10-Formyltetrahydrofolate + 1-(5'-Phosphoribosyl)-5-amino-4-imidazolecarboxamide <=> Tetrahydrofolate + 1-(5'-Phosphoribosyl)-5-formamido-4-imidazolecarboxamide (R04560, EC 2.1.2.3). Catalysed by phosphoribosylaminoimidazolecarboxamide formyltransferase / IMP cyclohydrolase: atic.
  (2S,3S)-3-Hydroxy-2-methylbutanoyl-CoA <=> 2-Methylacetoacetyl-CoA. (2S,3S)-3-Hydroxy-2-methylbutanoyl-CoA + NAD+ <=> 2-Methylacetoacetyl-CoA + NADH + H+ (R04203, EC 1.1.1.178, 1.1.1.35). Catalysed by 3-hydroxyacyl-CoA dehydrogenase: hadh; enoyl-CoA hydratase / 3-hydroxyacyl-CoA dehydrogenase / 3,2-trans-enoyl-CoA isomerase: ehhadh; 3-hydroxyacyl-CoA dehydrogenase / 3-hydroxy-2-methylbutyryl-CoA dehydrogenase: hsd17b10 (133139199).
  (2S,3S)-3-Hydroxy-2-methylbutanoyl-CoA <=> 2-Methylbut-2-enoyl-CoA. (2S,3S)-3-Hydroxy-2-methylbutanoyl-CoA <=> 2-Methylbut-2-enoyl-CoA + H2O (R04204, EC 4.2.1.17). Catalysed by enoyl-CoA hydratase: echs1; enoyl-CoA hydratase / 3-hydroxyacyl-CoA dehydrogenase / 3,2-trans-enoyl-CoA isomerase: ehhadh; enoyl-CoA hydratase / long-chain 3-hydroxyacyl-CoA dehydrogenase: hadhaa.
  Lathosterol <=> 7-Dehydrocholesterol. Lathosterol + 2 Ferrocytochrome b5 + Oxygen + 2 H+ <=> 7-Dehydrocholesterol + 2 Ferricytochrome b5 + 2 H2O (R07215, EC 1.14.19.20). Catalysed by Delta7-sterol 5-desaturase: 133132171, sc5d.
  1,7-Dimethylxanthine <=> 1,7-Dimethyluric acid. 1,7-Dimethylxanthine + Oxygen + H2O <=> 1,7-Dimethyluric acid + Hydrogen peroxide (R07977, EC 1.17.3.2). Catalysed by xanthine dehydrogenase/oxidase: xdh (133139114).
  alpha-D-Glucose <=> alpha-D-Glucose 6-phosphate. alpha-D-Glucose + ADP <=> alpha-D-Glucose 6-phosphate + AMP (R09085, EC 2.7.1.147). Catalysed by ADP-dependent glucokinase: adpgk, adpgk2.
  Very-long-chain (3R)-3-hydroxyacyl-CoA <=> Very-long-chain 3-oxoacyl-CoA. Very-long-chain (3R)-3-hydroxyacyl-CoA + NADP+ <=> Very-long-chain 3-oxoacyl-CoA + NADPH + H+ (R10826, EC 1.1.1.330). Catalysed by 17beta-estradiol 17-dehydrogenase / very-long-chain 3-oxoacyl-CoA reductase: hsd17b12a (133112003), 133132357, 133132370.
  Very-long-chain (3R)-3-hydroxyacyl-CoA <=> Very-long-chain trans-2,3-dehydroacyl-CoA. Very-long-chain (3R)-3-hydroxyacyl-CoA <=> Very-long-chain trans-2,3-dehydroacyl-CoA + H2O (R10827, EC 4.2.1.134). Catalysed by very-long-chain (3R)-3-hydroxyacyl-CoA dehydratase: hacd3 (133111661), 133116536, hacd2 (133124941), hacd1 (133127510), hacd4 (133135336).
  Very-long-chain trans-2,3-dehydroacyl-CoA <=> Very-long-chain acyl-CoA. Very-long-chain acyl-CoA + NADP+ <=> Very-long-chain trans-2,3-dehydroacyl-CoA + NADPH + H+ (R10828, EC 1.3.1.93). Catalysed by very-long-chain enoyl-CoA reductase: tecrb (133122859), tecrl2a (133127216).
  UDP-glucose <=> D-Glucose 1-phosphate. UDP-glucose + H2O <=> UMP + D-Glucose 1-phosphate (R00287, EC 3.6.1.9). Catalysed by ectonucleotide pyrophosphatase/phosphodiesterase family member 1/3: 133125659, enpp1 (133128701).
  UDP-glucose <=> D-Glucose 1-phosphate. UTP + D-Glucose 1-phosphate <=> Diphosphate + UDP-glucose (R00289, EC 2.7.7.9). Catalysed by UTP--glucose-1-phosphate uridylyltransferase: ugp2b (133118488), 133121592.
  UDP-glucose <=> Amylose. UDP-glucose + Amylose <=> UDP + Amylose (R00292, EC 2.4.1.11, 2.4.1.242). Catalysed by glycogenin: gyg2 (133116412), gyg1b (133126920), gyg1a (133129614).
  Sucrose <=> D-Fructose. Sucrose + H2O <=> D-Fructose + D-Glucose (R00801, EC 3.2.1.20). Catalysed by maltase-glucoamylase: si (133107706); lysosomal alpha-glucosidase: gaa (133114465), gaa2 (133122806); neutral alpha-glucosidase C: ganc (133133403).
  (S)-3-Methyl-2-oxopentanoic acid + Enzyme N6-(lipoyl)lysine <=> [Dihydrolipoyllysine-residue (2-methylpropanoyl)transferase] S-(2-methylbutanoyl)dihydrolipoyllysine + CO2 (R04225, EC 1.2.4.4). Catalysed by 2-oxoisovalerate dehydrogenase E1 component subunit alpha: bckdha (133107362), 133132678; 2-oxoisovalerate dehydrogenase E1 component subunit beta: bckdhb (133110221).
  Episterol + 2 Ferrocytochrome b5 + Oxygen + 2 H+ <=> 5,7,24(28)-Ergostatrienol + 2 Ferricytochrome b5 + 2 H2O (R07505). Catalysed by Delta7-sterol 5-desaturase: 133132171, sc5d.
  Enzyme N6-(dihydrolipoyl)lysine + NAD+ <=> Enzyme N6-(lipoyl)lysine + NADH + H+ (R07618, EC 1.8.1.4). Catalysed by dihydrolipoyl dehydrogenase: dldh.

Other genes on the map
  pdhx (133111693): dihydrolipoamide dehydrogenase-binding protein of pyruvate dehydrogenase complex [K13997]
  bpnt2 (133126907): Golgi-resident PAP phosphatase [K15759; EC 3.1.3.7]
  133137944: Golgi-resident PAP phosphatase [K15759; EC 3.1.3.7]

Modules complete in this genome
  C10-C20 isoprenoid biosynthesis, non-plant eukaryotes (M00367)
  C5 isoprenoid biosynthesis, mevalonate pathway (M00095)
  Heme biosynthesis, animals and fungi, glycine => heme (M00868)
